One subsystem of Polaromonas sp. JS666 (ModelSEED/ProjectNotebooks), a genome-scale metabolic model of Polaromonas sp. JS666: 9 reactions and 8 genes.
The model file names no subsystems; reactions are grouped by the subsystem or pathway that their identifiers have in BiGG, VMH, KEGG or MetaCyc, so a group may be only a fragment of its pathway.

1. rxn03012, EC 3.5.99.-
   L-2-Amino-6-oxopimelate => H+ + tetrahydrodipicolinate + H2O  (cytosol)
   Genes: none (spontaneous)

2. 2,3,4,5-Tetrahydrodipicolinate:NADP+ oxidoreductase, EC 1.3.1.26
   tetrahydrodipicolinate + NADP <=> H+ + Dihydrodipicolinate + NADPH  (cytosol)
   Genes: peg_5290

3. Succinyl-CoA:2,3,4,5-tetrahydropyridine-2,6-dicarboxylate, EC 2.3.1.117
   tetrahydrodipicolinate + Succinyl-CoA + H2O <=> N-Succinyl-L-2-amino-6-oxopimelate + CoA  (cytosol)
   Genes: peg_2609

4. N-Succinyl-L-2,6-diaminoheptanedioate:2-ocoglytarate, EC 2.6.1.17
   2-Oxoglutarate + N-Succinyl-L-2,6-diaminopimelate <=> N-Succinyl-L-2-amino-6-oxopimelate + L-Glutamate  (cytosol)
   Genes: peg_2608

5. N-Succinyl-LL-2,6-diaminoheptanedioate amidohydrolase, EC 3.5.1.18
   H2O + N-Succinyl-L-2,6-diaminopimelate <=> Succinate + LL-2,6-Diaminopimelate  (cytosol)
   Genes: peg_2611

6. LL-2,6-Diaminoheptanedioate 2-epimerase, EC 5.1.1.7
   LL-2,6-Diaminopimelate <=> meso-2,6-Diaminopimelate  (cytosol)
   Genes: peg_3347

7. meso-2,6-Diaminoheptanedioate carboxy-lyase, EC 4.1.1.20
   H+ + meso-2,6-Diaminopimelate => CO2 + L-Lysine  (cytosol)
   Genes: peg_3156

8. UDP-N-acetylmuramoyl-L-alanyl-D-glutamate:meso-2,6-, EC 6.3.2.13
   ATP + meso-2,6-Diaminopimelate + UDP-N-acetylmuramoyl-L-alanyl-D-glutamate => H+ + UDP-N-acetylmuramoyl-L-alanyl-D-gamma-glutamyl-meso-2-6-diaminopimelate + Phosphate + ADP  (cytosol)
   Genes: peg_3335

9. UDP-N-acetylmuramoyl-L-alanyl-D-glutamyl-meso-2,6-, EC 6.3.2.10, 6.3.2.15
   Ala-Ala + UDP-N-acetylmuramoyl-L-alanyl-D-gamma-glutamyl-meso-2-6-diaminopimelate + ATP => H+ + UDP-N-acetylmuramoyl-L-alanyl-D-glutamyl-6-carboxy-L-lysyl-D-alanyl- D-alanine + Phosphate + ADP  (cytosol)
   Genes: peg_3334

Genes: peg_3156, peg_5290, peg_2609, peg_2608, peg_2611, peg_3347, peg_3334, peg_3335

Subsystem: Lysine biosynthesis